A KEGG organism pathway
Organism: Pseudoalteromonas sp. R3 (Prokaryotes > Bacteria > other Gammaproteobacteria > Pseudoalteromonas)
Derived from the reference map by orthology, which does not show that the pathway is active here.

[Reactions]
- L-Aspartate => L-Asparagine. ATP + L-Aspartate + Ammonia <=> AMP + Diphosphate + L-Asparagine (R00483, EC 6.3.1.1). Catalysed by aspartate--ammonia ligase: ELR70_22100.
- L-Asparagine => L-Aspartate. L-Asparagine + H2O <=> L-Aspartate + Ammonia (R00485, EC 3.5.1.1). Catalysed by L-asparaginase: ELR70_15315; L-asparaginase / beta-aspartyl-peptidase: ELR70_16670.
- Dhurrin => (S)-4-Hydroxymandelonitrile. Dhurrin + H2O <=> (S)-4-Hydroxymandelonitrile + beta-D-Glucose (R10035, EC 3.2.1.21). Catalysed by beta-glucosidase: ELR70_01250.
- Glycine <=> L-Serine. 5,10-Methylenetetrahydrofolate + Glycine + H2O <=> Tetrahydrofolate + L-Serine (R00945, EC 2.1.2.1). Catalysed by glycine hydroxymethyltransferase: ELR70_20010.
- Glycine => Hydrogen cyanide. Glycine + 2 Acceptor <=> Hydrogen cyanide + CO2 + 2 Reduced acceptor (R05704, EC 1.4.99.5). Catalysed by hydrogen cyanide synthase HcnA: ELR70_18005; hydrogen cyanide synthase HcnB: ELR70_18000; hydrogen cyanide synthase HcnC: ELR70_17995.
- Prunasin => Mandelonitrile. Prunasin + H2O <=> Mandelonitrile + D-Glucose (R02558, EC 3.2.1.21). Catalysed by beta-glucosidase: ELR70_01250.
- Amygdalin => Prunasin. Prunasin + D-Glucose <=> Amygdalin + H2O (R02985, EC 3.2.1.21). Catalysed by beta-glucosidase: ELR70_01250.
- Lotaustralin => (2R)-2-Hydroxy-2-methylbutanenitrile. Lotaustralin + H2O <=> (2R)-2-Hydroxy-2-methylbutanenitrile + beta-D-Glucose (R10039, EC 3.2.1.21). Catalysed by beta-glucosidase: ELR70_01250.
- Linamarin => Acetone cyanohydrin. Linamarin + H2O <=> Acetone cyanohydrin + beta-D-Glucose (R10040, EC 3.2.1.21). Catalysed by beta-glucosidase: ELR70_01250.

The pathway described above: Cyanoamino acid metabolism - Pseudoalteromonas sp. R3
KEGG pathway psrr00460
Class: Metabolism > Metabolism of other amino acids
